GEM-MIT1002_Prokka_SEED_model (C-CoMP-STC/GEM-mit1002): Arginine and proline metabolism
Organism: Alteromonas macleodii
21 reactions and 19 genes.
The model file names no subsystems; reactions are grouped by the subsystem or pathway that their identifiers have in BiGG, VMH, KEGG or MetaCyc, so a group may be only a fragment of its pathway.

1. N2-Acetyl-L-ornithine:2-oxoglutarate aminotransferase, EC 2.6.1.11
   2-Oxoglutarate + N-Acetylornithine <-> L-Glutamate + 2-Acetamido-5-oxopentanoate  (cytosol_0)
   Genes: MIT1002_00437

2. ATP:L-glutamate 5-phosphotransferase, EC 2.7.2.11
   ATP + L-Glutamate -> ADP + L-Glutamyl 5-phosphate  (cytosol_0)
   Genes: MIT1002_04056 or MIT1002_01884

3. L glutamate 5 semialdehyde NADP plus 5 oxidoreductase phosphorylating, EC 1.2.1.41
   NADPH + H+ + L-Glutamyl 5-phosphate -> NADP + Phosphate + L-Glutamate5-semialdehyde  (cytosol_0)
   Genes: MIT1002_01885

4. L-glutamate 5-semialdehyde dehydratase (spontaneous)
   L-Glutamate5-semialdehyde -> H2O + H+ + 1-Pyrroline-5-carboxylate  (cytosol_0)
   Genes: unknown gene

5. L-Proline:NADP+ 5-oxidoreductase, EC 1.5.1.2
   NADP + L-Proline <-> NADPH + 2 H+ + 1-Pyrroline-5-carboxylate  (cytosol_0)
   Genes: MIT1002_03062

6. L-Proline:NAD+ 5-oxidoreductase, EC 1.5.1.2
   NAD + L-Proline <-> NADH + 2 H+ + 1-Pyrroline-5-carboxylate  (cytosol_0)
   Genes: MIT1002_03062

7. Acetyl-CoA:L-glutamate N-acetyltransferase, EC 2.3.1.1
   Acetyl-CoA + L-Glutamate -> CoA + H+ + N-Acetyl-L-glutamate  (cytosol_0)
   Genes: MIT1002_00466

8. ATP:N-acetyl-L-glutamate 5-phosphotransferase, EC 2.7.2.8
   ATP + N-Acetyl-L-glutamate <-> ADP + n-acetylglutamyl-phosphate  (cytosol_0)
   Genes: MIT1002_00470

9. N acetyl L glutamate 5 semialdehyde NADP plus 5 oxidoreductase phosphrylating, EC 1.2.1.38
   NADPH + H+ + n-acetylglutamyl-phosphate -> NADP + Phosphate + 2-Acetamido-5-oxopentanoate  (cytosol_0)
   Genes: MIT1002_00471

10. N-succinyl-L-glutamate amidohydrolase, EC 3.5.1.96
   H2O + N-Succinyl-L-glutamate <-> L-Glutamate + Succinate  (cytosol_0)
   Genes: MIT1002_01538

11. L arginine carboxy lyase agmatine forming, EC 4.1.1.19
   L-Arginine + H+ -> CO2 + Agmatine  (cytosol_0)
   Genes: MIT1002_03905

12. Agmatine iminohydrolase, EC 3.5.3.12
   H2O + Agmatine -> NH3 + N-Carbamoylputrescine  (cytosol_0)
   Genes: MIT1002_03760

13. succinyl-CoA:L-arginine N2-succinyltransferase, EC 2.3.1.109
   L-Arginine + Succinyl-CoA -> CoA + H+ + N2-Succinyl-L-arginine  (cytosol_0)
   Genes: MIT1002_00436 or MIT1002_02499

14. N2-succinyl-L-arginine iminohydrolase (decarboxylating), EC 2.6.1.69, 3.5.3.23
   2 H2O + 2 H+ + N2-Succinyl-L-arginine -> CO2 + 2 NH3 + N2-Succinyl-L-ornithine  (cytosol_0)
   Genes: MIT1002_01704

15. D-Aspartate:2-oxoglutarate aminotransferase, EC 2.6.1.21
   D-Aspartate + 4-Hydroxy-2-oxoglutarate <-> Oxaloacetate + 4-Hydroxy-L-glutamate  (cytosol_0)
   Genes: MIT1002_02295

16. N-succinyl-L-glutamate 5-semialdehyde:NAD+ oxidoreductase, EC 1.2.1.-, 1.2.1.71
   H2O + NAD + N-Succinyl-L-glutamate 5-semialdehyde -> NADH + 2 H+ + N-Succinyl-L-glutamate  (cytosol_0)
   Genes: MIT1002_00435

17. trans-4-Hydroxy-L-proline:NADP+ 5-oxidoreductase, EC 1.5.1.2
   NADP + trans-4-Hydroxy-L-proline <-> NADPH + 2 H+ + 3-Hydroxy-L-1-pyrroline-5-carboxylate  (cytosol_0)
   Genes: MIT1002_03062

18. trans-4-Hydroxy-L-proline:NAD+ 5-oxidoreductase, EC 1.5.1.2
   NAD + trans-4-Hydroxy-L-proline <-> NADH + 2 H+ + 3-Hydroxy-L-1-pyrroline-5-carboxylate  (cytosol_0)
   Genes: MIT1002_03062

19. Carbamoyl-phosphate:L-ornithine carbamoyltransferase, EC 2.1.3.3
   Ornithine + Carbamoylphosphate -> Phosphate + H+ + Citrulline  (cytosol_0)
   Genes: MIT1002_00469

20. carboxyspermidine NADP plus oxidoreductase, EC 1.5.1.-, 1.5.1.43
   NADPH + H+ + Putrescine + L-Aspartate4-semialdehyde <-> H2O + NADP + (2S)-2-amino-5-[(3-aminopropyl)amino]pentanoate  (cytosol_0)
   Genes: MIT1002_03109

21. carboxyspermidine carboxy-lyase (spermidine-forming), EC 4.1.1.-, 4.1.1.96
   H+ + (2S)-2-amino-5-[(3-aminopropyl)amino]pentanoate -> CO2 + Spermidine  (cytosol_0)
   Genes: MIT1002_03110